Amino sugar and nucleotide sugar metabolism in Kosmotoga olearia TBF 19.5.1
Subsystem of KBase model GCF_000023325.1, a genome-scale metabolic model of Kosmotoga olearia TBF 19.5.1. It holds 15 reactions and 17 genes.
The model file names no subsystems; reactions are grouped by the subsystem or pathway that their identifiers have in BiGG, VMH, KEGG or MetaCyc, so a group may be only a fragment of its pathway.

- H2O + N-Acetyl-D-glucosamine 6-phosphate <-> Acetate + D-Glucosamine phosphate in the cytosol. N-Acetyl-D-glucosamine-6-phosphate amidohydrolase (EC 3.5.1.25), encoded by KOLE_RS03705.
- H2O + D-Glucosamine phosphate -> NH3 + D-fructose-6-phosphate in the cytosol. D-glucosamine-6-phosphate aminohydrolase (ketol isomerizing) (EC 3.5.99.6), encoded by KOLE_RS03730 and KOLE_RS05970 and KOLE_RS03490.
- D-Glucosamine1-phosphate <-> D-Glucosamine phosphate in the cytosol. D-Glucosamine 1-phosphate 1,6-phosphomutase (EC 5.4.2.10), encoded by KOLE_RS00260.
- N-Acetyl-D-glucosamine 6-phosphate <-> N-Acetylmannosamine 6-phosphate in the cytosol. N-Acetyl-D-glucosamine 6-phosphate 2-epimerase (EC 5.1.3.9), encoded by KOLE_RS05960.
- ATP + N-Acetyl-D-mannosamine <-> ADP + H+ + N-Acetylmannosamine 6-phosphate in the cytosol. ATP:N-acyl-D-mannosamine 6-phosphotransferase (EC 2.7.1.60), encoded by KOLE_RS05925.
- NADP + UDP-MurNAc <-> NADPH + H+ + UDP-N-acetylglucosamine enolpyruvate in the cytosol. UDP-N-acetylmuramate:NADP+ oxidoreductase (EC 1.1.1.158, 1.3.1.98), encoded by KOLE_RS01330.
- UDP-N-acetylglucosamine + Phosphoenolpyruvate <-> Phosphate + UDP-N-acetylglucosamine enolpyruvate in the cytosol. Phosphoenolpyruvate:UDP-N-acetyl-D-glucosamine 1-carboxyvinyl-transferase (EC 2.5.1.7), encoded by KOLE_RS08960.
- H2O + Chitobiose -> 2 N-Acetyl-D-glucosamine in the cytosol. chitobiose N-acetylglucosaminohydrolase (EC 3.2.1.52), encoded by KOLE_RS11100 and KOLE_RS10050.
- Acetyl-CoA + D-Glucosamine1-phosphate -> CoA + H+ + N-Acetyl-D-glucosamine1-phosphate in the cytosol. Acetyl-CoA:D-glucosamine-1-phosphate N-acetyltransferase (EC 2.3.1.157), encoded by KOLE_RS08765 and KOLE_RS06830.
- UTP + N-Acetyl-D-glucosamine1-phosphate <-> PPi + UDP-N-acetylglucosamine in the cytosol. UTP:N-acetyl-alpha-D-glucosamine-1-phosphate uridylyltransferase (EC 2.7.7.23), encoded by KOLE_RS08765 and KOLE_RS06830.
- H2O + UDP-N-acetylglucosamine -> UDP + N-Acetyl-D-mannosamine in the cytosol. UDP-N-acetyl-D-glucosamine 2-epimerase (EC 3.2.1.183, 5.1.3.14), encoded by KOLE_RS06815.
- H2O + Phosphoenolpyruvate + N-Acetyl-D-mannosamine -> Phosphate + Neu5Ac in the cytosol. phosphoenolpyruvate:N-acetyl-D-mannosamine C-(1-carboxyvinyl)transferase (phosphate-hydrolysing, 2-carboxy-2-oxoethyl-forming) (EC 2.5.1.56, 4.1.3.19), encoded by KOLE_RS06440.
- CTP + Neu5Ac -> PPi + H+ + CMP-N-acetylneuraminate in the cytosol. CTP:N-acetylneuraminate cytidylyltransferase (EC 2.7.7.43), encoded by KOLE_RS06445.
- UDP-N-acetylglucosamine <-> UDP-N-acetyl-D-galactosamine in the cytosol. UDP-N-acetyl-D-glucosamine 4-epimerase (EC 5.1.3.2, 5.1.3.7), encoded by KOLE_RS01030.
- UDP-N-acetylglucosamine <-> UDP-N-acetyl-D-mannosamine in the cytosol. UDP-N-acetyl-D-glucosamine 2-epimerase (EC 5.1.3.14), encoded by KOLE_RS06815.

Genes: KOLE_RS06445, KOLE_RS06815, KOLE_RS01030, KOLE_RS03705, KOLE_RS06440, KOLE_RS05925, KOLE_RS03730, KOLE_RS05970, KOLE_RS03490, KOLE_RS05960, KOLE_RS01330, KOLE_RS08960, KOLE_RS11100, KOLE_RS10050, KOLE_RS08765, KOLE_RS06830, KOLE_RS00260